Nitrogen metabolism in Achromobacter xylosoxidans
Subsystem of Achromobacter xylosoxidans GCA_001299415.1 (cristalzucsd/Achromobacter_xylosoxidans), a genome-scale metabolic model of Achromobacter xylosoxidans. It holds 16 reactions and 17 genes.
The model file names no subsystems; reactions are grouped by the subsystem or pathway that their identifiers have in BiGG, VMH, KEGG or MetaCyc, so a group may be only a fragment of its pathway.

reaction | equation | compartment | EC | gene rule | PMID
ALLTN: Allantoinase | H2O + Allantoin => H+ + Allantoate | cytoplasm | 3.5.2.5 | G_CUK02641__46__1 [CUK02641.1] | -
ALLTAMH2: Allantoate amidinohydrolase | 2 H+ + H2O + Allantoate => Ammonium + S-ureidoglycine + CO2 | cytoplasm | - | G_CUK19451__46__1 [CUK19451.1] | -
UGCIAMH: Ureidoglycine aminohydrolase | H2O + S-ureidoglycine => Ammonium + (-)-Ureidoglycolate | cytoplasm | - | - | -
UGLYCH: Ureidoglycolate hydrolase | 2 H+ + H2O + (-)-Ureidoglycolate => Glyoxylate + 2 Ammonium + CO2 | cytoplasm | 3.5.3.19, 3.5.1.116 | - | -
NODOy: Nitric oxide dioxygenase | 2 O2 + 2 Nitric oxide + NADPH => H+ + NADP+ + 2 Nitrate | cytoplasm | 1.14.12.17 | G_CUK18592__46__1 [CUK18592.1] | -
NITR: Nitrate reductase (NADH) | H+ + NADH + Nitrate <=> NAD+ + H2O + Nitrite | cytoplasm | 1.7.1.2 | G_CUK04420__46__1 [CUK04420.1] and G_CUK04420__46__1 [CUK04420.1] | -
NTRIR2y: Nitrate reductase (NADH) | 5 H+ + 3 NADPH + Nitrite <=> Ammonium + 3 NADP+ + 2 H2O | cytoplasm | 1.7.1.4 | G_CUK04434__46__1 [CUK04434.1] and G_CUK04426__46__1 [CUK04426.1] | -
NODOx: Nitric oxide dioxygenase | 2 O2 + 2 Nitric oxide + NADH => H+ + NAD+ + 2 Nitrate | cytoplasm | 1.14.12.17 | G_CUK18592__46__1 [CUK18592.1] | -
PEAMNOpp: Phenethylamine oxidase | Phenethylamine + H2O + O2 => Ammonium + Phenylacetaldehyde + Hydrogen peroxide | periplasm | 1.4.3.4, 1.4.3.22, 1.4.3.21, 1.4.3.6 | - | -
UREASE: Urea carboxylase | Urea + ATP + Bicarbonate <=> H+ + ADP + Phosphate + Allophanate | cytoplasm | 6.3.4.6 | G_CUK05409__46__1 [CUK05409.1] | -
ALPHNH: Allophanate hydrolase | 3 H+ + H2O + Allophanate <=> 2 Ammonium + 2 CO2 | cytoplasm | 3.5.1.54 | ((G_CUK14279__46__1 [CUK14279.1] or G_CUK12672__46__1 [CUK12672.1]) and (G_CUK12678__46__1 [CUK12678.1] or G_CUK14285__46__1 [CUK14285.1])) or G_CUK05400__46__1 [CUK05400.1] | -
NO3R1bpp: Nitrate reductase (Ubiquinol-8) | H2O [periplasm] + Nitrite [periplasm] + Ubiquinone-8 [cytoplasm] <=> Ubiquinol-8 [cytoplasm] + Nitrate [periplasm] | several | - | - | -
OXAMTC: Oxamate transcarbamoylase | Phosphate + Oxalureate => Oxamate + Carbamoyl phosphate | cytoplasm | 2.1.3.5 | G_CUK20893__46__1 [CUK20893.1] | -
CBMKr: Carbamate kinase | Ammonium + ATP + CO2 <=> 2 H+ + ADP + Carbamoyl phosphate | cytoplasm | 2.7.2.2 | G_CUJ97860__46__1 [CUJ97860.1] | -
FORA: Formamidase | H2O + Formamide => Ammonium + Formate | cytoplasm | 3.5.1.49 | G_CUJ93095__46__1 [CUJ93095.1] | -
NHFRBO: NADH:flavorubredoxin oxidoreductase | H+ + 2 Nitric oxide + NADH => NAD+ + Nitrous oxide + H2O | cytoplasm | 1.7.1.14 | G_CUJ99045__46__1 [CUJ99045.1] and G_CUK17205__46__1 [CUK17205.1] | -

Genes: G_CUK02641__46__1, G_CUK18592__46__1, G_CUK05409__46__1, G_CUK14279__46__1, G_CUK12672__46__1, G_CUK12678__46__1, G_CUK14285__46__1, G_CUK05400__46__1, G_CUK19451__46__1, G_CUK20893__46__1, G_CUK04434__46__1, G_CUK04426__46__1, G_CUJ97860__46__1, G_CUJ93095__46__1, G_CUJ99045__46__1, G_CUK17205__46__1, G_CUK04420__46__1